De Novo Triacylglycerol Biosynthesis TG(18:0/15:0/18:2(9Z,12Z)) (PW170152)

Organism: Rattus norvegicus
Category: Metabolic
Propagated by homology from PW019150

Description:
A triglyceride (TG, triacylglycerol, TAG, or triacylglyceride) is an ester derived from glycerol and three fatty acids. Triglycerides are the main constituents of body fat in humans and other animals, as well as vegetable fat. They are also present in the blood to enable the bidirectional transference of adipose fat and blood glucose from the liver, and are a major component of human skin oils. (Wikipedia) De novo biosynthesis of triglycerides is also known as the phosphatidic acid pathway, and it is mainly associated with the liver and adipose tissue. All membrane-localized enzymes are coloured dark green in the image. First, dihydroxyacetone phosphate (or glycerone phosphate) from glycolysis is used by the cytosolic enzyme glycerol-3-phosphate dehydrogenase [NAD(+)] to synthesize sn-glycerol 3-phosphate. Second, the mitochondrial outer membrane enzyme glycerol-3-phosphate acyltransferase esterifies an acyl-group to the sn-1 position of sn-glycerol 3-phosphate to form 1-acyl-sn-glycerol 3-phosphate (lysophosphatidic acid or LPA). The next three steps are localized to the endoplasmic reticulum membrane. The enzyme 1-acyl-sn-glycerol-3-phosphate acyltransferase converts LPA into phosphatidic acid (1,2-diacyl-sn-glycerol 3-phosphate) by esterifying an acyl-group to the sn-2 position of the glycerol backbone. Next, magnesium-dependent phosphatidate phosphatase catalyzes the conversion of phosphatidic acid into diacylglycerol. Last, the enzyme diacylglycerol O-acyltransferase synthesizes triacylglycerol from diacylglycerol and a fatty acyl-CoA.

Reactions among these elements:
1. Dihydroxyacetone phosphate + NADH => Glycerol 3-phosphate + NAD; enzyme: Glycerol-3-phosphate dehydrogenase [NAD(+)], cytoplasmic
2. Stearoyl-CoA + Glycerol 3-phosphate => Coenzyme A + LysoPA(18:0/0:0); enzyme: Glycerol-3-phosphate acyltransferase (Gpat2), glycerol-3-phosphate acyltransferase
3. LysoPA(18:0/0:0) + Pentadecanoyl-CoA => Coenzyme A + PA(18:0/15:0); enzyme: 1-Acyl-sn-glycerol-3-phosphate acyltransferase
4. PA(18:0/15:0) + Water => DG(18:0/15:0/0:0) + Phosphate; enzyme: Phosphatidate phosphatase
5. DG(18:0/15:0/0:0) + Linoleoyl-CoA => TG(18:0/15:0/18:2(9Z,12Z)) + Coenzyme A; enzyme: Diacylglycerol O-acyltransferase

Proteins:
Glycerol-3-phosphate dehydrogenase [NAD(+)], cytoplasmic (Gpd1, Q5I0F4)

Metabolites:
Coenzyme A; DG(18:0/15:0/0:0); Dihydroxyacetone phosphate; Glycerol 3-phosphate; Hydrogen Ion; Linoleoyl-CoA; LysoPA(18:0/0:0); NAD; NADH; PA(18:0/15:0); Pentadecanoyl-CoA; Phosphate; Stearoyl-CoA; TG(18:0/15:0/18:2(9Z,12Z)); Water